Path2Models BMID000000142136: Pantothenate and CoA biosynthesis
Organism: Mycobacterium tuberculosis (strain CCDC5180)
19 reactions and 20 genes.
The model assigns no subsystems; reactions are grouped by the KEGG pathway of their KEGG reaction, so a group may be only a fragment of its pathway. Arrows are two-way because the pipeline did not curate directions.

- H(+) + 2 pyruvate <-> CO(2) + 2-acetyllactate in the intracellular. pyruvate:pyruvate acetaldehydetransferase (decarboxylating) (EC 2.2.1.6, 4.1.3.18), encoded by CCDC5180_1657 or CCDC5180_2722 or CCDC5180_2723 or CCDC5180_3166 or CCDC5180_3202.
- H(+) + 2-acetyllactate + NADPH <-> NADP(+) + 2,3-dihydroxy-3-methylbutanoate in the intracellular. 2,3-Dihydroxy-3-methylbutanoate:NADP+ oxidoreductase (isomerizing) (EC 1.1.1.86), encoded by CCDC5180_2721.
- 2,3-dihydroxy-3-methylbutanoate <-> H2O + 3-methyl-2-oxobutanoate in the intracellular. 2,3-Dihydroxy-3-methylbutanoate hydro-lyase (EC 4.2.1.9), encoded by CCDC5180_0173.
- 3-methyl-2-oxobutanoate + L-glutamate <-> L-valine zwitterion + 2-oxoglutarate in the intracellular. L-Valine:2-oxoglutarate aminotransferase (EC 2.6.1.42, 2.6.1.6), encoded by CCDC5180_2018 or CCDC5180_0311.
- (6R)-5,10-methylenetetrahydrofolate + H2O + 3-methyl-2-oxobutanoate <-> (6S)-5,6,7,8-tetrahydrofolate + 2-dehydropantoate in the intracellular. 5,10-Methylenetetrahydrofolate:3-methyl-2-oxobutanoate hydroxymethyltransferase (EC 2.1.2.11), encoded by CCDC5180_2034.
- H(+) + NADPH + 2-dehydropantoate <-> NADP(+) + (R)-pantoate in the intracellular. (R)-Pantoate:NADP+ 2-oxidoreductase (EC 1.1.1.169), encoded by CCDC5180_2342.
- H(+) + diphosphate(3-) + AMP + (R)-pantothenate <-> beta-alanine zwitterion + ATP + (R)-pantoate in the intracellular. (R)-Pantoate:beta-alanine ligase (AMP-forming) (EC 6.3.2.1), encoded by CCDC5180_3294.
- H(+) + L-aspartate(1-) <-> CO(2) + beta-alanine zwitterion in the intracellular. L-aspartate 1-carboxy-lyase (beta-alanine-forming) (EC 4.1.1.11, 4.1.1.15), encoded by CCDC5180_3132 or CCDC5180_3293.
- H2O + (R)-pantothenate <-> beta-alanine zwitterion + (R)-pantoate in the intracellular. Pantothenate amidohydrolase (EC 3.5.1.22), encoded by CCDC5180_3294.
- H(+) + N-[(R)-4-phosphonatopantothenoyl]-L-cysteinate <-> CO(2) + D-pantetheine 4'-phosphate in the intracellular. N-[(R)-4'-Phosphopantothenoyl]-L-cysteine carboxy-lyase (EC 4.1.1.36), encoded by CCDC5180_1280.
- H(+) + D-pantetheine 4'-phosphate + ADP <-> pantetheine + ATP in the intracellular. ATP:pantothenate 4'-phosphotransferase (EC 2.7.1.33, 2.7.1.34), encoded by CCDC5180_1000 or CCDC5180_3292.
- H(+) + ATP + D-pantetheine 4'-phosphate <-> diphosphate(3-) + 3'-dephospho-CoA(2-) in the intracellular. ATP:pantetheine-4'-phosphate adenylyltransferase (EC 2.7.7.3), encoded by CCDC5180_2687.
- H(+) + CoA + ADP <-> ATP + 3'-dephospho-CoA(2-) in the intracellular. ATP:dephospho-CoA 3'-phosphotransferase (EC 2.7.1.24), encoded by CCDC5180_1496.
- H2O + 3'-dephospho-CoA(2-) <-> 2 H(+) + AMP + D-pantetheine 4'-phosphate in the intracellular. Dephospho-CoA nucleotidohydrolase (EC 3.6.1.9), encoded by CCDC5180_2687.
- H(+) + diphosphate(3-) + AMP + N-[(R)-4-phosphonatopantothenoyl]-L-cysteinate <-> ATP + (R)-4'-phosphopantothenate + L-cysteine zwitterion in the intracellular. (R)-4'-Phosphopantothenate:L-cysteine ligase (EC 6.3.2.5), encoded by CCDC5180_1280.
- (R)-4'-phosphopantothenate + L-cysteine zwitterion + CTP(3-) <-> H(+) + diphosphate(3-) + CMP + N-[(R)-4-phosphonatopantothenoyl]-L-cysteinate in the intracellular. (R)-4'-Phosphopantothenate:L-cysteine ligase (EC 6.3.2.5), encoded by CCDC5180_1280.
- H(+) + N-[(R)-4-phosphonatopantothenoyl]-L-cysteinate + ADP <-> ATP + N-[(R)-pantothenoyl]-L-cysteinate in the intracellular. ATP:pantothenate 4'-phosphotransferase (EC 2.7.1.33), encoded by CCDC5180_1000 or CCDC5180_3292.
- H(+) + (R)-4'-phosphopantothenate + ADP <-> ATP + (R)-pantothenate in the intracellular. ATP:pantothenate 4'-phosphotransferase (EC 2.7.1.33), encoded by CCDC5180_1000 or CCDC5180_3292.
- CoA + apo-[acyl-carrier protein] <-> adenosine 3',5'-bisphosphate + holo-[acyl-carrier protein] in the intracellular. CoA:apo-[acyl-carrier-protein] pantetheinephosphotransferase (EC 2.7.8.-, 2.7.8.7), encoded by CCDC5180_2297.